A KEGG organism pathway
Organism: Burkholderia mallei ATCC 23344 (Prokaryotes > Bacteria > Betaproteobacteria > Burkholderia)
Genes are placed on KEGG's reference pathway by orthology. The organism may not use every step.

## Reaction sequence 1
1) Hydroxyproline <=> cis-4-Hydroxy-D-proline (R03296, EC 5.1.1.8). Catalysed by 4-hydroxyproline epimerase: BMAA1419.
2) cis-4-Hydroxy-D-proline => 1-Pyrroline-4-hydroxy-2-carboxylate. cis-4-Hydroxy-D-proline + Acceptor <=> 1-Pyrroline-4-hydroxy-2-carboxylate + Reduced acceptor (R11428, EC 1.5.99.-). Catalysed by D-hydroxyproline dehydrogenase subunit beta: BMAA1418; D-hydroxyproline dehydrogenase subunit alpha: BMAA1416; D-hydroxyproline dehydrogenase subunit gamma: BMAA1417.
3) 1-Pyrroline-4-hydroxy-2-carboxylate => 2,5-Dioxopentanoate. 1-Pyrroline-4-hydroxy-2-carboxylate + H2O <=> 2,5-Dioxopentanoate + Ammonia (R02280, EC 3.5.4.22). Catalysed by 1-pyrroline-4-hydroxy-2-carboxylate deaminase: BMAA1420.
4) 2,5-Dioxopentanoate => 2-Oxoglutarate. 2,5-Dioxopentanoate + NADP+ + H2O <=> 2-Oxoglutarate + NADPH + H+ (R00264, EC 1.2.1.26). Catalysed by 2,5-dioxopentanoate dehydrogenase: BMAA0035, BMAA1422.

## Further reactions
D-Ornithine <=> 5-Amino-2-oxopentanoic acid. D-Ornithine + 2-Oxo acid <=> 5-Amino-2-oxopentanoic acid + D-Amino acid (R02459, EC 2.6.1.21). Catalysed by D-alanine transaminase: BMA0057.
D-Arginine <=> 5-Guanidino-2-oxopentanoate. D-Arginine + 2-Oxo acid <=> 5-Guanidino-2-oxopentanoate + D-Amino acid (R02924, EC 2.6.1.21). Catalysed by D-alanine transaminase: BMA0057.
L-Alanine <=> D-Alanine (R00401, EC 5.1.1.1). Catalysed by alanine racemase: alr (BMA1575).
D-Alanine <=> Pyruvate. D-Alanine + 2-Oxoglutarate <=> Pyruvate + D-Glutamate (R01148, EC 2.6.1.21). Catalysed by D-alanine transaminase: BMA0057.
D-Alanine => D-Alanyl-D-alanine. ATP + 2 D-Alanine <=> ADP + Orthophosphate + D-Alanyl-D-alanine (R01150, EC 6.3.2.4). Catalysed by D-alanine-D-alanine ligase: ddlB (BMA2549).
D-Alanine <=> Pyruvate. D-Amino acid + Pyruvate <=> 2-Oxo acid + D-Alanine (R01344, EC 2.6.1.21). Catalysed by D-alanine transaminase: BMA0057.
D-Glutamine => D-Glutamate. D-Glutamine + H2O <=> D-Glutamate + Ammonia (R01579, EC 3.5.1.2). Catalysed by glutaminase: glsA (BMAA0814).
D-Glutamate => UDP-N-acetylmuramoyl-L-alanyl-D-glutamate. ATP + UDP-N-acetylmuramoyl-L-alanine + D-Glutamate <=> ADP + Orthophosphate + UDP-N-acetylmuramoyl-L-alanyl-D-glutamate (R02783, EC 6.3.2.9). Catalysed by UDP-N-acetylmuramoylalanine--D-glutamate ligase: murD (BMA2553).
L-Glutamate <=> D-Glutamate (R00260, EC 5.1.1.3). Catalysed by glutamate racemase: murI (BMAA1799).
D-Phenylalanine => Phenylpyruvate. D-Phenylalanine + H2O + Quinone <=> Phenylpyruvate + Ammonia + Hydroquinone (R01374, EC 1.4.5.1). Catalysed by D-amino-acid dehydrogenase: dadA (BMA0408), BMAA1933.
D-Phenylalanine <=> Phenylpyruvate. D-Phenylalanine + 2-Oxoglutarate <=> Phenylpyruvate + D-Glutamate (R01582, EC 2.6.1.21). Catalysed by D-alanine transaminase: BMA0057.
D-Cysteine => Pyruvate. D-Cysteine + H2O <=> Hydrogen sulfide + Ammonia + Pyruvate (R01874, EC 4.4.1.15). Catalysed by D-cysteine desulfhydrase: dcyD (BMA2137).
LL-2,6-Diaminoheptanedioate <=> meso-2,6-Diaminoheptanedioate (R02735, EC 5.1.1.7). Catalysed by diaminopimelate epimerase: dapF (BMA3260).
meso-2,6-Diaminoheptanedioate => L-Lysine. meso-2,6-Diaminoheptanedioate <=> L-Lysine + CO2 (R00451, EC 4.1.1.20). Catalysed by diaminopimelate decarboxylase: lysA (BMA2756), BMA3159, BMAA1455.
D-Lysine => 6-Amino-2-oxohexanoate. D-Lysine + 2-Oxo acid <=> 6-Amino-2-oxohexanoate + D-Amino acid (R02851, EC 2.6.1.21). Catalysed by D-alanine transaminase: BMA0057.

This pathway is D-Amino acid metabolism - Burkholderia mallei ATCC 23344.
KEGG pathway bma00470
Class: Metabolism > Metabolism of other amino acids

## Modules complete in this genome
Hydroxyproline degradation, trans-4-hydroxy-L-proline => 2-oxoglutarate (M00948)
